Carbohydrates and related molecules in Ruminococcus albus 7 DSM 20455
Subsystem of EMBL GEMs Ruminococcus albus 7 DSM 20455, a genome-scale metabolic model of Ruminococcus albus 7 DSM 20455. It holds 3 reactions and 2 genes.
The model file names no subsystems; reactions are grouped by the subsystem or pathway that their identifiers have in BiGG, VMH, KEGG or MetaCyc, so a group may be only a fragment of its pathway.

- L-Arabinose + H+ + NADPH <=> NADP+ + L Arabinitol in the cytosol. Arabinose reductase (EC 1.1.1.2, 1.1.1.21), encoded by WP_013497518.1.
- 3 H2O + Alpha L Arabinan => 3 L-Arabinose in the extracellular space. Alpha N arabinofuranosidase, encoded by WP_013499521.1.
- 2-Methylcitrate <=> Methylisocitrate in the cytosol. Methyl cis aconitase, no gene assigned.

Genes: WP_013497518.1, WP_013499521.1